The Consensus Genome-Scale Metabolic Model of Yeast (SysBioChalmers/yeast-GEM): genome-scale metabolic model of Saccharomyces cerevisiae S288C
File yeast-GEM.xml in the GitHub repository SysBioChalmers/yeast-GEM.
Saccharomyces cerevisiae - strain S288C

The model has 4102 reactions, 2748 metabolites and 1143 genes. Metabolites by compartment: cytoplasm 858, mitochondrion 344, extracellular 279, endoplasmic reticulum membrane 239, lipid particle 145, mitochondrial membrane 145, peroxisome 132, endoplasmic reticulum 129, cell envelope 121, vacuolar membrane 86, nucleus 79, Golgi membrane 78, Golgi 61, vacuole 52.

Subsystems (reactions, genes):
- Glycerophospholipid metabolism: 471, 32
- Glycerolipid metabolism: 364, 29
- Exchange reaction: 273, 0
- Transport [c, e]: 267, 119
- Inositol phosphate metabolism: 213, 31
- SLIME reaction: 188, 0
- Sphingoglycolipid metabolism: 170, 6
- Transport [c, m]: 133, 37
- Purine metabolism: 97, 57
- Sphingolipid metabolism: 88, 21
- Fatty acid degradation: 82, 6
- Transport [erm, lp]: 78, 0
- Transport [c, erm]: 72, 3
- Pyrimidine metabolism: 66, 36
- Transport [ce, erm]: 60, 2
- Transport [c, v]: 57, 23
- Transport [c, n]: 49, 0
- Fatty acid biosynthesis: 46, 15
- Transport [c, p]: 45, 4
- Biosynthesis of unsaturated fatty acids: 44, 9
- Steroid biosynthesis: 43, 20
- Transport [er, g]: 41, 1
- Transport [erm, gm]: 40, 3
- Transport [erm, vm]: 40, 0
- tRNA metabolism: 39, 39
- Transport [c, ce]: 36, 11
- Fatty acid ester pathway: 35, 26
- Glycolysis / gluconeogenesis: 34, 46
- Transport [c, lp]: 34, 0
- Glycine, serine and threonine metabolism: 33, 23
- Terpenoid backbone biosynthesis: 33, 14
- Arginine and proline metabolism: 31, 19
- Cysteine and methionine metabolism: 30, 30
- Transport [c, er]: 30, 6
- Transport [erm, mm]: 30, 0
- N-glycan biosynthesis: 25, 33
- Pyruvate metabolism: 24, 28
- Valine, leucine and isoleucine metabolism: 23, 12
- Glutathione metabolism: 22, 32
- Alanine, aspartate and glutamate metabolism: 21, 26
- Phenylalanine, tyrosine and tryptophan biosynthesis: 21, 14
- Tryptophan metabolism: 21, 16
- Complex alcohol metabolism: 21, 16
- Nicotinate and nicotinamide metabolism: 21, 21
- Starch and sucrose metabolism: 20, 33
- Citrate cycle (TCA cycle): 20, 26
- Porphyrin and chlorophyll metabolism: 17, 25
- Alternate carbon metabolism: 17, 12
- Transport [c, g]: 17, 5
- Riboflavin metabolism: 16, 15
- Pentose phosphate pathway: 16, 21
- Thiamine metabolism: 16, 10
- Folate biosynthesis: 15, 11
- Sulfur metabolism: 15, 14
- Oxidative phosphorylation: 15, 73
- Transport [c, mm]: 15, 1
- Transport [c, vm]: 14, 1
- Histidine metabolism: 13, 10
- Ubiquinone and other terpenoid-quinone biosynthesis: 12, 12
- Vitamin b6 metabolism: 12, 9
- One carbon pool by folate: 12, 10
- Fructose and mannose metabolism: 12, 14
- Dipeptidases: 12, 3
- Pantothenate and coa biosynthesis: 11, 11
- Arginine biosynthesis: 11, 9
- Tyrosine metabolism: 10, 7
- Glyoxylate and dicarboxylate metabolism: 10, 6
- Amino sugar and nucleotide sugar metabolism: 10, 13
- Galactose metabolism: 10, 6
- Lysine metabolism: 9, 11
- Glycosylphosphatidylinositol (gpi)-anchor biosynthesis: 9, 16
- Pentose and glucuronate interconversions: 9, 5
- Growth: 9, 0
- Transport [erm, n]: 8, 0
- Transport [vm, gm]: 8, 0
- Transport [vm, ce]: 8, 0
- Phenylalanine metabolism: 7, 13
- Nitrogen metabolism: 7, 3
- Butanoate metabolism: 6, 5
- Arachidonic acid metabolism: 6, 1
- Transport [c, gm]: 6, 0
- Transport [m, mm]: 6, 3
- Methylglyoxal metabolism: 6, 6
- Biotin metabolism: 5, 4
- C5-branched dibasic acid metabolism: 5, 4
- Transport [erm, er]: 5, 1
- Transport [p, m]: 5, 0
- Propanoate metabolism: 4, 3
- Phosphatidylinositol signaling system: 4, 1
- Beta-alanine metabolism: 4, 2
- Cyclic nucleotide metabolism: 3, 1
- Carnitine metabolism: 3, 3
- Cellular response to anaerobic conditions: 3, 2
- Ascospore biosynthesis: 2, 1
- Superoxide metabolism: 2, 2
- Other: 2, 2
- Ascorbate and aldarate metabolism: 2, 1
- Taurine and hypotaurine metabolism: 2, 0
- Transport[c, e]: 2, 1
- Transport [e, ce]: 1, 2
- Transport [m, v]: 1, 2
- Threonylcarbamoyladenosine metabolism: 1, 1
- DNA repair: 1, 1
- Insect hormone biosynthesis: 1, 1
- Transport between c and e: 1, 0

Biomass reaction biomass pseudoreaction: 55.3 ATP + 55.3 H2O + lipid + 3 NADPH + protein + carbohydrate + RNA + DNA + cofactor + ion => 55.3 ADP + biomass + 52.3 H+ + 3 NADP(+) + 55.3 phosphate